One subsystem of EMBL GEMs Serratia liquefaciens ATCC 27592, a genome-scale metabolic model of Serratia liquefaciens ATCC 27592: 7 reactions and 3 genes.
The model file names no subsystems; reactions are grouped by the subsystem or pathway that their identifiers have in BiGG, VMH, KEGG or MetaCyc, so a group may be only a fragment of its pathway.

1. Aldehyde dehydrogenase  propanal  NAD
   H2O + NAD+ + Propanal -> 2 H+ + NADH + Propionate (n-C3:0)  (cytosol)
   Genes: M495_RS20235 [WP_020828536_1]

2. Aldehyde dehydrogenase  aminoacetaldehyde  NAD
   H2O + NAD+ + Aminoacetaldehyde -> Glycine + H+ + NADH  (cytosol)
   Genes: M495_RS20235 [WP_020828536_1]

3. Aldehyde dehydrogenase  hexanal  NAD, EC 1.2.1.3, 1.2.1.36, 1.2.1.48
   H2O + NAD+ + Hexanal -> 2 H+ + Hexanoate (n-C6:0) + NADH  (cytosol)
   Genes: M495_RS20235 [WP_020828536_1]

4. Beta glucosidase  cellobiose, EC 3.2.1.21, 3.2.1.74
   H2O + Cellobiose -> 2 D-Glucose  (extracellular space)
   Genes: M495_RS00445 [WP_020824716_1]

5. Beta glucosidase  methyl alpha D glucoside, EC 3.2.1.21
   H2O + Alpha Methyl D glucoside -> D-Glucose + Methanol  (extracellular space)
   Genes: M495_RS00445 [WP_020824716_1]

6. Beta glucosidase, EC 3.2.1.21
   H2O + Beta Methylglucoside -> D-Glucose + Methanol  (extracellular space)
   Genes: M495_RS00445 [WP_020824716_1]

7. FORAMD, EC 3.5.1.49
   H2O + Formamide -> Formate + Ammonium  (cytosol)
   Genes: M495_RS03890 [WP_020825343_1]

Genes: M495_RS20235, M495_RS00445, M495_RS03890

Subsystem: Carbohydrates and related molecules